One subsystem of Path2Models BMID000000142462, a genome-scale metabolic model of Methanomethylovorans hollandica (strain DSM 15978 / NBRC 107637 / DMS1): 4 reactions and 3 genes.
The model assigns no subsystems; reactions are grouped by the KEGG pathway of their KEGG reaction, so a group may be only a fragment of its pathway. Arrows are two-way because the pipeline did not curate directions.

1. Hydrogen selenide:NADP+ oxidoreductase, EC 1.8.1.2, 1.8.1.9
   2 H(+) + 3 H2O + 3 NADP(+) + hydrogen selenide <-> 5 H(+) + selenous acid + 3 NADPH  (intracellular)
   Genes: trxB [Metho_0930]

2. Selenomethionine:tRNAMet ligase (AMP-forming), EC 6.1.1.10
   diphosphate(3-) + AMP + Sem-tRNA(Met) <-> L-selenomethionine + ATP + tRNA(Met)  (intracellular)
   Genes: metG [Metho_2371]

3. 5-methyltetrahydropteroyltri-L-glutamate:L-selenohomocysteine Se-methyltransferase, EC 2.1.1.13, 2.1.1.14
   5 H(+) + L-selenomethionine + tetrahydropteroyltri-L-glutamate(4-) <-> 5 H(+) + selenohomocysteine + 5-methyltetrahydropteroyltri-L-glutamate(4-)  (intracellular)
   Genes: METHO_RS11645 [Metho_2427]

4. methaneselenol:NADP+ oxidoreductase, EC 1.8.1.9
   2 H2O + 2 NADP(+) + methylselenol <-> 2 H(+) + Methylselenic acid + 2 NADPH  (intracellular)
   Genes: trxB [Metho_0930]

Subsystem: Selenocompound metabolism